AGORA2 Streptococcus pneumoniae GA54354: Vitamin B2 metabolism
Organism: Streptococcus pneumoniae GA54354
11 reactions and 9 genes.

1. 3,4-Dihydroxy-2-butanone-4-phosphate synthase, EC 4.1.99.12
   D-ribulose 5-phosphate(2-) => 3,4-dihydroxy-2-butanone 4-phosphate + Formate + H+  (cytosol)
   Genes: 1105115.3.178_6.peg

2. riboflavin synthase, EC 2.5.1.9
   4-(1-D-Ribitylamino)-5-aminouracil + 3,4-dihydroxy-2-butanone 4-phosphate => 6,7-Dimethyl-8-(1-D-ribityl)lumazine + 2 H2O + phosphate  (cytosol)
   Genes: 1105115.3.177_8.peg

3. riboflavin synthase, EC 2.5.1.9
   2 6,7-Dimethyl-8-(1-D-ribityl)lumazine => 4-(1-D-Ribitylamino)-5-aminouracil + Riboflavin  (cytosol)
   Genes: 1105115.3.179_10.peg

4. Riboflavin Kinase, EC 2.7.1.26
   ATP + Riboflavin => ADP + FMN + H+  (cytosol)
   Genes: 1105115.3.1091_19_17.peg

5. FMN Adenylyltransferase, EC 2.7.7.2
   ATP + FMN + H+ => FAD + Diphosphate  (cytosol)
   Genes: 1105115.3.1091_19_17.peg

6. diaminohydroxyphosphoribosylaminopryrimidine deaminase (25drapp), EC 3.5.4.26
   2,5-Diamino-6-(ribosylamino)-4-(3H)-pyrimidinone 5-phosphate + H2O + H+ => 5-Amino-6-(5-phosphoribosylamino)uracil + Ammonium  (cytosol)
   Genes: 1105115.3.180_2_5.peg

7. 5-amino-6-(5-phosphoribosylamino)uracil reductase, EC 1.1.1.193
   5-Amino-6-(5-phosphoribosylamino)uracil + H+ + NADPH => 5-Amino-6-(5-phosphoribitylamino)uracil + NADP+  (cytosol)
   Genes: 1105115.3.180_2_5.peg

8. Ferroxidase, EC 1.16.3.1
   4 Fe2+ + 4 H+ + O2 => 4 Fe3+ + 2 H2O  (cytosol)
   Genes: CN62_RS10370

9. GTP cyclohydrolase II, EC 3.5.4.25
   GTP + 3 H2O => 2,5-Diamino-6-hydroxy-4-(5-phosphoribosylamino)-pyrimidine + Formate + 2 H+ + Diphosphate  (cytosol)
   Genes: 1105115.3.178_6.peg

10. diaminohydroxyphosphoribosylaminopyrimidine deaminase, EC 3.5.4.26
   2,5-Diamino-6-hydroxy-4-(5-phosphoribosylamino)-pyrimidine + H2O + H+ => 5-Amino-6-(5-phosphoribosylamino)uracil + Ammonium  (cytosol)
   Genes: CN62_RS04210 and CN62_RS04210

11. GTP diphosphokinase, EC 2.7.6.5
   ATP + GTP => AMP + Guanosine 3-diphosphate 5-triphosphate + H+  (cytosol)
   Genes: CN62_RS10685 or CN62_RS08335

Genes: 1105115.3.180_2_5.peg, 1105115.3.178_6.peg, CN62_RS04210, CN62_RS10370, 1105115.3.1091_19_17.peg, CN62_RS10685, CN62_RS08335, 1105115.3.177_8.peg, 1105115.3.179_10.peg